Glycine, serine and threonine metabolism in Mycoplasmoides pneumoniae 39443
Subsystem of 1263761.3 (emmamglass/Bacterial_Pathogens_GENRE_Database), a genome-scale metabolic model of Mycoplasmoides pneumoniae 39443. It holds 5 reactions and 5 genes.
The model file names no subsystems; reactions are grouped by the subsystem or pathway that their identifiers have in BiGG, VMH, KEGG or MetaCyc, so a group may be only a fragment of its pathway.
Identifiers like ptp:RCA23_c24450 are KEGG genes, often of other species, which seem to stand in for this genome's matching genes.

1. Creatine amidinohydrolase (rxn01142_c), EC 3.5.3.3
   Creatine + H2O → Urea + Sarcosine  (cytosol)
   Genes: ptp:RCA23_c24450 or mamo:A6B35_32655

2. 5,10-Methylenetetrahydrofolate:glycine hydroxymethyltransferase (rxn38130_c), EC 2.1.2.1
   L-Serine + Tetrahydrofolate ⇌ H2O + Glycine + 5-10-Methylenetetrahydrofolate  (cytosol)
   Genes: mpm:MPNA5760

3. Aspartate-Semialdehyde Dehydrogenase (rxn33374_c), EC 1.2.1.11
   4-Phospho-L-aspartate + NADPH + H+ ⇌ L-Aspartate4-semialdehyde + NADP + Phosphate  (cytosol)
   Genes: kci:CKCE_0405

4. dihydrolipoylprotein:NAD+ oxidoreductase (rxn30386_c), EC 1.8.1.4
   Dihydrolipolprotein + NAD ⇌ Lipoylprotein + NADH + H+  (cytosol)
   Genes: mpj:MPNE_0452

5. p-Cumic alcohol:NADP+ oxidoreductase (rxn01868_c), EC 1.2.1.8
   H2O + NADP + Betaine aldehyde ⇌ NADPH + 2 H+ + BET  (cytosol)